Bordetella_SEED_model (YongNie-PKU/GSMM-models): Reactions with no subsystem (part 2 of 3)
Organism: an organism or community that the file does not name
412 reactions and 397 genes.

131. Lysophospholipase L2 (2-acylglycerophosphoethanolamine, n-C12:0) (rxn08838_c0), EC 3.1.1.5
   H2O + 2-Acyl-sn-glycero-3-phosphoethanolamine dodecanoyl <-> H+ + Glycerophosphoethanolamine + ddca  (cytosol_0)
   Genes: ASC64268.1

132. Lysophospholipase L1 (2-acylglycerophosphoethanolamine, n-C18:1) (periplasm) (rxn08809_c0), EC 3.1.1.5
   H2O + L-2-Lysophosphatidylethanolamine <-> H+ + Glycerophosphoethanolamine + octadecenoate  (cytosol_0)
   Genes: ASC64268.1

133. Lysophospholipase L2 (2-acylglycerophosphoethanolamine, n-C16:0) (rxn08841_c0), EC 3.1.1.5
   H2O + 2-Acyl-sn-glycero-3-phosphoethanolamine (n-C16:0) <-> H+ + Palmitate + Glycerophosphoethanolamine  (cytosol_0)
   Genes: ASC64268.1

134. Lysophospholipase L1 (2-acylglycerophosphotidate, n-C16:0) (periplasm) (rxn08799_c0), EC 3.1.1.5
   H2O + 1-hexadecanoyl-sn-glycerol 3-phosphate <-> 2 H+ + Glycerol-3-phosphate + Palmitate  (cytosol_0)
   Genes: ASC64268.1

135. isopentadecanoyl-CDPdiacylglycerol:sn-glycerol-3-phosphate 3-phosphatidyltransferase (rxn10262_c0), EC 2.7.8.5
   Glycerol-3-phosphate + CDP-1,2-diisopentadecanoylglycerol <-> CMP + Diisopentadecanoylphosphatidylglycerophosphate  (cytosol_0)
   Genes: ASC66747.1

136. isopentadecanoyl-Phosphatidylglycerophosphate phosphohydrolase (rxn10268_c0), EC 3.1.3.27
   H2O + Diisopentadecanoylphosphatidylglycerophosphate -> Phosphate + H+ + Diisopentadecanoylphosphatidylglycerol  (cytosol_0)
   Genes: ASC65634.1

137. Lysophospholipase L2 (2-acylglycerophosphotidate, n-C12:0) (rxn08817_c0), EC 3.1.1.5
   H2O + 2-dodecanoyl-sn-glycerol 3-phosphate <-> 2 H+ + Glycerol-3-phosphate + ddca  (cytosol_0)
   Genes: ASC64268.1

138. Lysophospholipase L1 (2-acylglycerophosphotidate, n-C12:0) (periplasm) (rxn08796_c0), EC 3.1.1.5
   H2O + 1-dodecanoyl-sn-glycerol 3-phosphate <-> H+ + Glycerol-3-phosphate + ddca  (cytosol_0)
   Genes: ASC64268.1

139. Lysophospholipase L2 (2-acylglycerophosphotidate, n-C18:1) (rxn08823_c0), EC 3.1.1.5
   H2O + 2-octadec-11-enoyl-sn-glycerol 3-phosphate <-> 2 H+ + Glycerol-3-phosphate + octadecenoate  (cytosol_0)
   Genes: ASC64268.1

140. Lysophospholipase L1 (2-acylglycerophosphotidate, n-C18:1) (periplasm) (rxn08802_c0), EC 3.1.1.5
   H2O + 1-octadec-11-enoyl-sn-glycerol 3-phosphate <-> 2 H+ + Glycerol-3-phosphate + octadecenoate  (cytosol_0)
   Genes: ASC64268.1

141. anteisopentadecanoyl-CDPdiacylglycerol:sn-glycerol-3-phosphate 3-phosphatidyltransferase (rxn10263_c0), EC 2.7.8.5
   Glycerol-3-phosphate + CDP-1,2-dianteisopentadecanoylglycerol <-> CMP + Dianteisopentadecanoylphosphatidylglycerophosphate  (cytosol_0)
   Genes: ASC66747.1

142. anteisopentadecanoyl-Phosphatidylglycerophosphate phosphohydrolase (rxn10269_c0), EC 3.1.3.27
   H2O + Dianteisopentadecanoylphosphatidylglycerophosphate -> Phosphate + H+ + Dianteisopentadecanoylphosphatidylglycerol  (cytosol_0)
   Genes: ASC65634.1

143. Phosphatidylglycerol synthase (n-C16:0) (rxn09111_c0), EC 2.7.8.5
   Glycerol-3-phosphate + CDP-1,2-dihexadecanoylglycerol <-> CMP + Phosphatidylglycerophosphate dihexadecanoyl  (cytosol_0)
   Genes: ASC66747.1

144. phosphatidylglycerol phosphate phosphatase (n-C16:0) (rxn09104_c0), EC 3.1.3.27
   H2O + Phosphatidylglycerophosphate dihexadecanoyl -> Phosphate + H+ + Phosphatidylglycerol dihexadecanoyl  (cytosol_0)
   Genes: ASC65634.1

145. Phosphatidylglycerol synthase (n-C18:1) (rxn09114_c0), EC 2.7.8.5
   Glycerol-3-phosphate + CDP-1,2-dioctadec-11-enoylglycerol <-> CMP + Phosphatidylglycerophosphate dioctadec-11-enoyl  (cytosol_0)
   Genes: ASC66747.1

146. phosphatidylglycerol phosphate phosphatase (n-C18:1) (rxn09107_c0), EC 3.1.3.27
   H2O + Phosphatidylglycerophosphate dioctadec-11-enoyl -> Phosphate + H+ + Phosphatidylglycerol dioctadec-11-enoyl  (cytosol_0)
   Genes: ASC65634.1

147. Lysophospholipase L2 (2-acylglycerophosphotidate, n-C18:0) (rxn08822_c0), EC 3.1.1.5
   H2O + 2-octadecanoyl-sn-glycerol 3-phosphate <-> 2 H+ + Glycerol-3-phosphate + ocdca  (cytosol_0)
   Genes: ASC64268.1

148. sn-glycerol 3-phosphate:ubiquinone oxidoreductase (rxn14017_c0), EC 1.1.5.3
   Glycerol-3-phosphate + Q <-> Glycerone-phosphate + QH2  (cytosol_0)
   Genes: ASC67028.1

149. sn-glycerol 3-phosphate:quinone oxidoreductase (rxn14229_c0), EC 1.1.5.3
   Glycerol-3-phosphate + Chinone <-> Glycerone-phosphate + Quinol  (cytosol_0)
   Genes: ASC67028.1

150. Glycerone phosphate phosphohydrolase (alkaline optimum) (rxn00743_c0), EC 3.1.3.1, 3.1.3.2
   H2O + Glycerone-phosphate -> Phosphate + Glycerone  (cytosol_0)
   Genes: ASC68271.1

151. Nitrous-oxide:(acceptor) oxidoreductase (NO-forming) (rxn11932_c0), EC 1.7.99.7
   Quinol + 2 NO <-> H2O + Chinone + Nitrous oxide  (cytosol_0)
   Genes: ASC68451.1

152. Nitrogen:(NAD) oxidoreductase (N2O-forming) (rxn11937_c0), EC 1.7.99.6
   NADH + H+ + Nitrous oxide -> H2O + NAD + N2  (cytosol_0)
   Genes: ASC66584.1

153. Lysophospholipase L1 (2-acylglycerophosphotidate, n-C18:0) (periplasm) (rxn08801_c0), EC 3.1.1.5
   H2O + 1-octadecanoyl-sn-glycerol 3-phosphate <-> H+ + Glycerol-3-phosphate + ocdca  (cytosol_0)
   Genes: ASC64268.1

154. isohexadecanoyl-CDPdiacylglycerol:sn-glycerol-3-phosphate 3-phosphatidyltransferase (rxn10264_c0), EC 2.7.8.5
   Glycerol-3-phosphate + CDP-1,2-diisohexadecanoylglycerol <-> CMP + Diisohexadecanoylphosphatidylglycerophosphate  (cytosol_0)
   Genes: ASC66747.1

155. isohexadecanoyl-Phosphatidylglycerophosphate phosphohydrolase (rxn10270_c0), EC 3.1.3.27
   H2O + Diisohexadecanoylphosphatidylglycerophosphate -> Phosphate + H+ + Diisohexadecanoylphosphatidylglycerol  (cytosol_0)
   Genes: ASC65634.1

156. Lysophospholipase L2 (2-acylglycerophosphotidate, n-C16:1) (rxn08821_c0), EC 3.1.1.5
   H2O + 2-hexadec-9-enoyl-sn-glycerol 3-phosphate <-> 2 H+ + Glycerol-3-phosphate + hexadecenoate  (cytosol_0)
   Genes: ASC64268.1

157. glycerol-3-phosphate dehydrogenase (menaquinone-8) (rxn08557_c0), EC 1.1.99.5
   Glycerol-3-phosphate + Menaquinone 8 -> Glycerone-phosphate + Menaquinol 8  (cytosol_0)
   Genes: ASC68993.1

158. fumarate reductase (rxn08527_c0), EC 1.3.99.1
   Fumarate + Menaquinol 8 <-> Succinate + Menaquinone 8  (cytosol_0)
   Genes: (ASC67106.1 or ASC63233.1) or (ASC63234.1 and unknown gene and ASC63235.1 and ASC65725.1 and unknown genes or ((ASC63233.1 or ASC67106.1) and (ASC68384.1 or ASC63232.1))

159. fumarate reductase (rxn08528_c0), EC 1.3.99.1
   Fumarate + 2-Demethylmenaquinol 8 <-> Succinate + 2-Demethylmenaquinone 8  (cytosol_0)
   Genes: (ASC67106.1 or ASC63233.1) or (ASC65725.1 and ASC63235.1 and unknown genes and ASC63234.1 and unknown gene) or ((ASC63232.1 or ASC68384.1) and (ASC67106.1 or ASC63233.1))

160. Peptide L aspartate 2 oxoglutarate oxygen oxidoreductase 3 hydroxylating (rxn06576_c0), EC 1.14.11.16
   O2 + 2-Oxoglutarate + Peptide L-aspartate <-> CO2 + Succinate + Peptide 3-hydroxy-L-aspartate  (cytosol_0)
   Genes: ASC64655.1

161. quinone reductase (rxn08976_c0), EC 1.6.5.2, 1.6.5.3
   NADH + H+ + 2-Demethylmenaquinone 8 -> NAD + 2-Demethylmenaquinol 8  (cytosol_0)
   Genes: ASC65637.1

162. Glycolate oxidase (rxn08657_c0)
   Glycolate + 2-Demethylmenaquinone 8 -> Glyoxalate + 2-Demethylmenaquinol 8  (cytosol_0)
   Genes: (ASC66458.1 or ASC62994.1) and ASC62995.1 and ASC62996.1

163. aldehyde dehydrogenase (glyoxylate, NAD) (rxn05734_c0)
   H2O + NAD + Glyoxalate <-> NADH + 2 H+ + Oxalate  (cytosol_0)
   Genes: ASC67286.1 or ASC66412.1 or ASC67185.1 or ASC66897.1 or ASC65797.1 or ASC68747.1 or ASC64725.1 or ASC68251.1 or ASC66681.1 or ASC63730.1 or ASC67863.1 or ASC64354.1 or ASC64381.1

164. Glycolate oxidase (rxn08655_c0)
   Glycolate + Ubiquinone-8 <-> Glyoxalate + Ubiquinol-8  (cytosol_0)
   Genes: ASC62996.1 and ASC62995.1 and (ASC62994.1 or ASC66458.1)

165. S-adenosylmethione:2-demethylmenaquinone methyltransferase (rxn10094_c0)
   2-Demethylmenaquinone 8 + S-Adenosyl-L-methionine -> H+ + S-Adenosyl-homocysteine + Menaquinone 8  (cytosol_0)
   Genes: unknown gene

166. S-Adenosyl-L-methionine:calmodulin-L-lysine N6-methyltransferase (rxn06570_c0), EC 2.1.1.60
   S-Adenosyl-L-methionine + Calmodulin L-lysine <-> S-Adenosyl-homocysteine + H+ + Calmodulin N6-methyl-L-lysine  (cytosol_0)
   Genes: ASC63170.1

167. S adenosyl L methionine E prop 1 ene 1 2 3 tricarboxylate 2 O methyltransferase (rxn04016_c0), EC 2.1.1.144
   S-Adenosyl-L-methionine + trans-Aconitate <-> S-Adenosyl-homocysteine + (E)-3-(Methoxycarbonyl)pent-2-enedioate  (cytosol_0)
   Genes: ASC65873.1

168. S-adenosylmethione:2-demthylmenaquinone methyltransferase (menaquinone 7) (rxn13661_c0)
   S-Adenosyl-homocysteine + Menaquinone 7 + H+ -> S-Adenosyl-L-methionine + 2dmmq7  (cytosol_0)
   Genes: unknown gene

169. Biotin synthase (rxn08180_c0), EC 2.8.1.6
   S-Adenosyl-L-methionine + S + Dethiobiotin -> L-Methionine + H+ + BIOT + 5'-Deoxyadenosine  (cytosol_0)
   Genes: ASC66000.1

170. Biotin:apo-[propionyl-CoA:carbon-dioxide ligase (ADP-forming)] (rxn06734_c0), EC 6.3.4.10
   ATP + BIOT + Apo-[propionyl-CoA-carboxylase (ATP-hydrolysing)] <-> PPi + AMP + H+ + Holo-[propionyl-CoA-carboxylase (ATP-hydrolysing)]  (cytosol_0)
   Genes: ASC66515.1

171. Biotin sulfoxide reductase (rxn08178_c0)
   NADH + H+ + d-biotin d-sulfoxide <-> H2O + NAD + BIOT  (cytosol_0)
   Genes: ASC67810.1

172. Methyltransferase (rxn11944_c0), EC 2.1.1.-
   S-Adenosyl-L-methionine + Tetrahydropteroyltri-L-glutamate -> S-Adenosyl-homocysteine + H+ + 5-Methyltetrahydropteroyltri-L-glutamate  (cytosol_0)
   Genes: ASC67804.1 or ASC67801.1 or ASC63024.1

173. 1 4 dihydroxy 2 naphthoate octaprenyltransferase (rxn05267_c0)
   2dmmq7 + PPi + CO2 + NADH + H+ -> NAD + all-trans-Heptaprenyl diphosphate + 1-4-Dihydroxy-2-naphthoate  (cytosol_0)
   Genes: unknown gene

174. rxn12008 (rxn12008_c0), EC 2.5.1.-
   Isopentenyldiphosphate + all-trans-Heptaprenyl diphosphate -> PPi + H+ + Farnesylfarnesylgeraniol  (cytosol_0)
   Genes: ASC65076.1

175. NADH dehydrogenase (menaquinone-8 & 0 protons) (rxn08971_c0), EC 1.6.5.3
   NADH + H+ + Menaquinone 8 -> NAD + Menaquinol 8  (cytosol_0)
   Genes: ASC65637.1

176. L-Lactate dehydrogenase (menaquinone) (rxn08793_c0), EC 1.1.2.3
   L-Lactate + Menaquinone 8 -> Pyruvate + Menaquinol 8  (cytosol_0)
   Genes: ASC63562.1 or ASC67109.1 or ASC67911.1 or ASC65280.1 or ASC67670.1 or ASC67195.1 or ASC66506.1 or ASC64654.1

177. N5 L 1 carboxyethyl L ornithine NADP plus oxidoreductase L ornithine dorming (rxn00466_c0), EC 1.5.1.24
   H2O + NADP + N5-(L-1-Carboxyethyl)-L-ornithine <-> NADPH + Pyruvate + Ornithine + H+  (cytosol_0)
   Genes: ASC66811.1

178. 2-Acetolactate pyruvate-lyase (carboxylating) (rxn02185_c0), EC 2.2.1.6
   TPP + ALCTT <-> Pyruvate + 2-Hydroxyethyl-ThPP  (cytosol_0)
   Genes: (ASC63652.1 or ASC65716.1) and ASC63651.1

179. (S)-2-Aceto-2-hydroxybutanoate pyruvate-lyase (carboxylating) (rxn03194_c0), EC 2.2.1.6
   2-Oxobutyrate + 2-Hydroxyethyl-ThPP <-> TPP + 2-Aceto-2-hydroxybutanoate  (cytosol_0)
   Genes: ASC63651.1 and (ASC65716.1 or ASC63652.1)

180. Glycolate oxidase (rxn08656_c0)
   Glycolate + Menaquinone 8 -> Glyoxalate + Menaquinol 8  (cytosol_0)
   Genes: (ASC62994.1 or ASC66458.1) and ASC62996.1 and ASC62995.1

181. Phosphatidylglycerol synthase (n-C18:0) (rxn09113_c0), EC 2.7.8.5
   Glycerol-3-phosphate + CDP-1,2-dioctadecanoylglycerol <-> CMP + Phosphatidylglycerophosphate dioctadecanoyl  (cytosol_0)
   Genes: ASC66747.1

182. phosphatidylglycerol phosphate phosphatase (n-C18:0) (rxn09106_c0), EC 3.1.3.27
   H2O + Phosphatidylglycerophosphate dioctadecanoyl -> Phosphate + H+ + Phosphatidylglycerol dioctadecanoyl  (cytosol_0)
   Genes: ASC65634.1

183. stearoyl-cardiolipin synthase (rxn10336_c0)
   2 Phosphatidylglycerol dioctadecanoyl -> Glycerol + Stearoylcardiolipin (B. subtilis)  (cytosol_0)
   Genes: unknown gene

184. Lysophospholipase L2 (2-acylglycerophosphotidate, n-C16:0) (rxn08820_c0), EC 3.1.1.5
   H2O + 2-hexadecanoyl-sn-glycerol 3-phosphate <-> 2 H+ + Glycerol-3-phosphate + Palmitate  (cytosol_0)
   Genes: ASC64268.1

185. Phosphatidylglycerol synthase (n-C14:1) (rxn09110_c0), EC 2.7.8.5
   Glycerol-3-phosphate + CDP-1,2-ditetradec-7-enoylglycerol <-> CMP + Phosphatidylglycerophosphate ditetradec-7-enoyl  (cytosol_0)
   Genes: ASC66747.1

186. phosphatidylglycerol phosphate phosphatase (n-C14:1) (rxn09103_c0), EC 3.1.3.27
   H2O + Phosphatidylglycerophosphate ditetradec-7-enoyl -> Phosphate + H+ + Phosphatidylglycerol ditetradec-7-enoyl  (cytosol_0)
   Genes: ASC65634.1

187. Lysophospholipase L2 (2-acylglycerophosphotidate, n-C14:0) (rxn08818_c0), EC 3.1.1.5
   H2O + 2-tetradecanoyl-sn-glycerol 3-phosphate <-> 2 H+ + Glycerol-3-phosphate + Myristic acid  (cytosol_0)
   Genes: ASC64268.1

188. Phosphatidylglycerol synthase (n-C14:0) (rxn09109_c0), EC 2.7.8.5
   Glycerol-3-phosphate + CDP-1,2-ditetradecanoylglycerol <-> CMP + Phosphatidylglycerophosphate ditetradecanoyl  (cytosol_0)
   Genes: ASC66747.1

189. phosphatidylglycerol phosphate phosphatase (n-C14:0) (rxn09102_c0), EC 3.1.3.27
   H2O + Phosphatidylglycerophosphate ditetradecanoyl -> Phosphate + H+ + Phosphatidylglycerol ditetradecanoyl  (cytosol_0)
   Genes: ASC65634.1

190. Lysophospholipase L1 (2-acylglycerophosphotidate, n-C16:1) (periplasm) (rxn08800_c0), EC 3.1.1.5
   H2O + 1-hexadec-9-enoyl-sn-glycerol 3-phosphate <-> 2 H+ + Glycerol-3-phosphate + hexadecenoate  (cytosol_0)
   Genes: ASC64268.1

191. isotetradecanoyl-CDPdiacylglycerol:sn-glycerol-3-phosphate 3-phosphatidyltransferase (rxn10261_c0), EC 2.7.8.5
   Glycerol-3-phosphate + CDP-1,2-diisotetradecanoylglycerol <-> CMP + Diisotetradecanoylphosphatidylglycerophosphate  (cytosol_0)
   Genes: ASC66747.1

192. isotetradecanoyl-Phosphatidylglycerophosphate phosphohydrolase (rxn10267_c0), EC 3.1.3.27
   H2O + Diisotetradecanoylphosphatidylglycerophosphate -> Phosphate + H+ + Diisotetradecanoylphosphatidylglycerol  (cytosol_0)
   Genes: ASC65634.1

193. Lysophospholipase L1 (2-acylglycerophosphotidate, n-C14:0) (periplasm) (rxn08797_c0), EC 3.1.1.5
   H2O + 1-tetradecanoyl-sn-glycerol 3-phosphate <-> H+ + Glycerol-3-phosphate + Myristic acid  (cytosol_0)
   Genes: ASC64268.1

194. Phosphatidylglycerol synthase (n-C12:0) (rxn09108_c0), EC 2.7.8.5
   Glycerol-3-phosphate + CDP-1,2-didodecanoylglycerol <-> CMP + Phosphatidylglycerophosphate didodecanoyl  (cytosol_0)
   Genes: ASC66747.1

195. phosphatidylglycerol phosphate phosphatase (n-C14:0) (rxn09101_c0), EC 3.1.3.27
   H2O + Phosphatidylglycerophosphate didodecanoyl -> Phosphate + H+ + Phosphatidylglycerol didodecanoyl  (cytosol_0)
   Genes: ASC65634.1

196. Phosphatidylglycerol synthase (n-C16:1) (rxn09112_c0), EC 2.7.8.5
   Glycerol-3-phosphate + CDP-1,2-dihexadec-9-enoylglycerol <-> CMP + Phosphatidylglycerophosphate dihexadec-9-enoyl  (cytosol_0)
   Genes: ASC66747.1

197. phosphatidylglycerol phosphate phosphatase (n-C16:1) (rxn09105_c0), EC 3.1.3.27
   H2O + Phosphatidylglycerophosphate dihexadec-9-enoyl -> Phosphate + H+ + Phosphatidylglycerol dihexadec-9-enoyl  (cytosol_0)
   Genes: ASC65634.1

198. Lysophospholipase L2 (2-acylglycerophosphoethanolamine, n-C14:0) (rxn08839_c0), EC 3.1.1.5
   H2O + 2-Acyl-sn-glycero-3-phosphoethanolamine tetradecanoyl <-> H+ + Glycerophosphoethanolamine + Myristic acid  (cytosol_0)
   Genes: ASC64268.1

199. Lysophospholipase L2 (2-acylglycerophosphoethanolamine, n-C18:1) (rxn08844_c0), EC 3.1.1.5
   H2O + 2-Acyl-sn-glycero-3-phosphoethanolamine octadec-11-enoyl <-> H+ + Glycerophosphoethanolamine + octadecenoate  (cytosol_0)
   Genes: ASC64268.1

200. Lysophospholipase L2 (2-acylglycerophosphoethanolamine, n-C18:0) (rxn08843_c0), EC 3.1.1.5
   H2O + 2-Acyl-sn-glycero-3-phosphoethanolamine (n-C18:0) <-> H+ + Glycerophosphoethanolamine + ocdca  (cytosol_0)
   Genes: ASC64268.1

201. Lysophospholipase L1 (2-acylglycerophosphoethanolamine, n-C14:0) (periplasm) (rxn08804_c0), EC 3.1.1.5
   H2O + 1-Acyl-sn-glycero-3-phosphoethanolamine tetradecanoyl <-> H+ + Glycerophosphoethanolamine + Myristic acid  (cytosol_0)
   Genes: ASC64268.1

202. Lysophospholipase L1 (2-acylglycerophosphoethanolamine, n-C12:0) (periplasm) (rxn08803_c0), EC 3.1.1.5
   H2O + 1-Acyl-sn-glycero-3-phosphoethanolamine dodecanoyl <-> H+ + Glycerophosphoethanolamine + ddca  (cytosol_0)
   Genes: ASC64268.1

203. Lysophospholipase L1 (2-acylglycerophosphoethanolamine, n-C16:0) (periplasm) (rxn08806_c0), EC 3.1.1.5
   H2O + 1-Acyl-sn-glycero-3-phosphoethanolamine hexadecanoyl <-> H+ + Palmitate + Glycerophosphoethanolamine  (cytosol_0)
   Genes: ASC64268.1

204. Lysophospholipase L1 (2-acylglycerophosphoglycerol, n-C16:0) (periplasm) (rxn08813_c0), EC 3.1.1.5
   H2O + 1-Acyl-sn-glycero-3-phosphoglycerol hexadecanoyl <-> H+ + Palmitate + Glycerophosphoglycerol  (cytosol_0)
   Genes: ASC64268.1

205. Lysophospholipase L2 (2-acylglycerophosphoglycerol, n-C16:0) (rxn08848_c0), EC 3.1.1.5
   H2O + 2-Acyl-sn-glycero-3-phosphoglycerol hexadecanoyl <-> H+ + Palmitate + Glycerophosphoglycerol  (cytosol_0)
   Genes: ASC64268.1

206. Glycerophosphodiester phosphodiesterase (Glycerophosphoglycerol) (rxn08669_c0), EC 3.1.4.46
   H2O + Glycerophosphoglycerol -> H+ + Glycerol-3-phosphate + Glycerol  (cytosol_0)
   Genes: ASC67539.1

207. Lysophospholipase L1 (2-acylglycerophosphoglycerol, n-C16:1) (periplasm) (rxn08814_c0), EC 3.1.1.5
   H2O + 1-Acyl-sn-glycero-3-phosphoglycerol hexadec-9-enoyl <-> H+ + Glycerophosphoglycerol + hexadecenoate  (cytosol_0)
   Genes: ASC64268.1

208. Lysophospholipase L2 (2-acylglycerophosphoglycerol, n-C12:0) (rxn08845_c0), EC 3.1.1.5
   H2O + 2-Acyl-sn-glycero-3-phosphoglycerol dodecanoyl <-> H+ + ddca + Glycerophosphoglycerol  (cytosol_0)
   Genes: ASC64268.1

209. Lysophospholipase L1 (2-acylglycerophosphoglycerol, n-C12:0) (periplasm) (rxn08810_c0), EC 3.1.1.5
   H2O + 1-Acyl-sn-glycero-3-phosphoglycerol dodecanoyl <-> H+ + ddca + Glycerophosphoglycerol  (cytosol_0)
   Genes: ASC64268.1

210. Lysophospholipase L1 (2-acylglycerophosphoglycerol, n-C18:0) (periplasm) (rxn08815_c0), EC 3.1.1.5
   H2O + 1-Acyl-sn-glycero-3-phosphoglycerol octadecanoyl <-> H+ + ocdca + Glycerophosphoglycerol  (cytosol_0)
   Genes: ASC64268.1

211. Lysophospholipase L2 (2-acylglycerophosphoglycerol, n-C18:0) (rxn08850_c0), EC 3.1.1.5
   H2O + 2-Acyl-sn-glycero-3-phosphoglycerol octadecanoyl <-> H+ + ocdca + Glycerophosphoglycerol  (cytosol_0)
   Genes: ASC64268.1

212. Phospholipase A1 (phosphatidate, n-C18:0) (periplasm) (rxn09128_c0), EC 3.1.1.32
   H+ + ocdca + 2-octadecanoyl-sn-glycerol 3-phosphate -> 1,2-dioctadecanoyl-sn-glycerol 3-phosphate + H2O  (cytosol_0)
   Genes: unknown gene

213. CDP-diacylglycerol synthetase (n-C18:0) (rxn08311_c0), EC 2.7.7.41
   CTP + 1,2-dioctadecanoyl-sn-glycerol 3-phosphate <-> PPi + H+ + CDP-1,2-dioctadecanoylglycerol  (cytosol_0)
   Genes: ASC68081.1

214. Phosphatidylserine syntase (n-C18:0) (rxn09210_c0), EC 2.7.8.8
   L-Serine + CDP-1,2-dioctadecanoylglycerol -> CMP + 2 H+ + phosphatidylserine dioctadecanoyl  (cytosol_0)
   Genes: ASC63649.1

215. Phosphatidylserine decarboxylase (n-C18:0) (rxn09202_c0), EC 4.1.1.65
   2 H+ + phosphatidylserine dioctadecanoyl <-> CO2 + phosphatidylethanolamine dioctadecanoyl  (cytosol_0)
   Genes: ASC67671.1 or ASC65480.1

216. diacylglycerol kinase (n-C18:0) (rxn08299_c0), EC 2.7.1.107
   ATP + 1,2-Diacyl-sn-glycerol dioctadecanoyl <-> ADP + 1,2-dioctadecanoyl-sn-glycerol 3-phosphate  (cytosol_0)
   Genes: ASC65638.1

217. Lysophospholipase L1 (2-acylglycerophosphoglycerol, n-C14:1) (periplasm) (rxn08812_c0), EC 3.1.1.5
   H2O + 1-Acyl-sn-glycero-3-phosphoglycerol tetradec-7-enoyl <-> H+ + Glycerophosphoglycerol + tetradecenoate  (cytosol_0)
   Genes: ASC64268.1

218. Lysophospholipase L2 (2-acylglycerophosphoglycerol, n-C14:0) (rxn08846_c0), EC 3.1.1.5
   H2O + 2-Acyl-sn-glycero-3-phosphoglycerol tetradecanoyl <-> H+ + Glycerophosphoglycerol + Myristic acid  (cytosol_0)
   Genes: ASC64268.1

219. Lysophospholipase L2 (2-acylglycerophosphoglycerol, n-C18:1) (rxn08851_c0), EC 3.1.1.5
   H2O + 2-Acyl-sn-glycero-3-phosphoglycerol octadec-11-enoyl <-> H+ + Glycerophosphoglycerol + octadecenoate  (cytosol_0)
   Genes: ASC64268.1

220. Lysophospholipase L1 (2-acylglycerophosphoglycerol, n-C14:0) (periplasm) (rxn08811_c0), EC 3.1.1.5
   H2O + 1-Acyl-sn-glycero-3-phosphoglycerol tetradecanoyl <-> H+ + Glycerophosphoglycerol + Myristic acid  (cytosol_0)
   Genes: ASC64268.1

221. Lysophospholipase L1 (2-acylglycerophosphoglycerol, n-C18:1) (periplasm) (rxn08816_c0), EC 3.1.1.5
   H2O + 1-Acyl-sn-glycero-3-phosphoglycerol octadec-11-enoyl <-> H+ + Glycerophosphoglycerol + octadecenoate  (cytosol_0)
   Genes: ASC64268.1

222. Lysophospholipase L2 (2-acylglycerophosphoglycerol, n-C16:1) (rxn08849_c0), EC 3.1.1.5
   H2O + 2-Acyl-sn-glycero-3-phosphoglycerol hexadec-9-enoyl <-> H+ + Glycerophosphoglycerol + hexadecenoate  (cytosol_0)
   Genes: ASC64268.1

223. fatty-acid--CoA ligase (hexadecenoate), peroxisomal (rxn09450_c0)
   ATP + CoA + hexadecenoate -> PPi + AMP + Hexadecenoyl-CoA  (cytosol_0)
   Genes: ASC63860.1 or ASC64963.1 or ASC68288.1 or ASC63450.1 or ASC68341.1 or ASC67334.1 or ASC63801.1 or ASC65844.1 or ASC66321.1 or ASC65175.1 or ASC68328.1 or ASC67084.1 or ASC65834.1 or ASC66093.1 or ASC66678.1 or ASC66722.1 or ASC66611.1 or ASC63928.1 or ASC67061.1 or ASC66327.1 or ASC66619.1

224. Lysophospholipase L2 (2-acylglycerophosphoethanolamine, n-C16:1) (rxn08842_c0), EC 3.1.1.5
   H2O + 2-Acyl-sn-glycero-3-phosphoethanolamine hexadec-9-enoyl <-> H+ + Glycerophosphoethanolamine + hexadecenoate  (cytosol_0)
   Genes: ASC64268.1

225. Lysophospholipase L1 (2-acylglycerophosphoethanolamine, n-C14:1) (periplasm) (rxn08805_c0), EC 3.1.1.5
   H2O + 1-Acyl-sn-glycero-3-phosphoethanolamine tetradec-7-enoyl <-> H+ + Glycerophosphoethanolamine + tetradecenoate  (cytosol_0)
   Genes: ASC64268.1

226. fatty-acid--CoA ligase (octadecenoate) (rxn09448_c0)
   ATP + CoA + octadecenoate -> PPi + AMP + Octadecenoyl-CoA  (cytosol_0)
   Genes: ASC67084.1 or ASC68328.1 or ASC65175.1 or ASC66321.1 or ASC66722.1 or ASC66093.1 or ASC66678.1 or ASC65834.1 or ASC68341.1 or ASC67334.1 or ASC63450.1 or ASC68288.1 or ASC64963.1 or ASC63860.1 or ASC65844.1 or ASC63801.1 or ASC66619.1 or ASC66327.1 or ASC66611.1 or ASC63928.1 or ASC67061.1

227. N-Acyl-D-glucosamine 6-phosphate 2-epimerase (rxn06240_c0), EC 5.1.3.9
   N-Acyl-D-mannosamine 6-phosphate <-> N-Acyl-D-glucosamine 6-phosphate  (cytosol_0)
   Genes: ASC63526.1 or ASC66362.1 or ASC68899.1 or ASC67137.1

228. Deoxylimonate A-ring-lactonohydrolase (rxn06488_c0), EC 3.1.1.46
   H2O + Deoxylimonate <-> H+ + Deoxylimononic acid D-ring-lactone  (cytosol_0)
   Genes: ASC64268.1

229. succinate dehyrdogenase (rxn10126_c0)
   FADH2 + Ubiquinone-8 -> FAD + H+ + Ubiquinol-8  (cytosol_0)
   Genes: ((ASC67106.1 or ASC63233.1) and (ASC63232.1 or ASC68384.1)) or ASC63235.1 or ASC63234.1

230. rxn03463 (rxn03463_c0), EC 2.4.99.8
   CMP-N-acetylneuraminate + GT1a <-> CMP + H+ + GQ1  (cytosol_0)
   Genes: ASC63058.1

231. ATP:nucleoside-phosphate phosphotransferase (rxn05814_c0), EC 2.7.4.4
   ATP + Nucleoside phosphate <-> ADP + NDP  (cytosol_0)
   Genes: ASC67576.1

232. ATP:N-acetyl-D-glucosamine 1-phosphotransferase (rxn13990_c0), EC 2.7.1.162
   ATP + N-Acetyl-D-glucosamine <-> ADP + H+ + N-Acetyl-D-glucosamine1-phosphate  (cytosol_0)
   Genes: ASC62925.1

233. myristoyl-lipoteichoic acid synthesis (n=24), unlinked, D-alanine substituted (rxn10317_c0)
   24 ATP + 24 D-Alanine + Myristoyllipoteichoic acid (n=24), linked, unsubstituted -> 24 PPi + 24 AMP + 50 H+ + Myristoyllipoteichoic acid (n=24), linked, D-alanine substituted  (cytosol_0)
   Genes: ASC64119.1 or ASC66050.1

234. diacylglycerol kinase (n-C14:1) (rxn08296_c0), EC 2.7.1.107
   ATP + 1,2-Diacyl-sn-glycerol ditetradec-7-enoyl <-> ADP + 1,2-ditetradec-7-enoyl-sn-glycerol 3-phosphate  (cytosol_0)
   Genes: ASC65638.1

235. CDP-diacylglycerol synthetase (n-C14:1) (rxn08308_c0), EC 2.7.7.41
   CTP + 1,2-ditetradec-7-enoyl-sn-glycerol 3-phosphate <-> PPi + H+ + CDP-1,2-ditetradec-7-enoylglycerol  (cytosol_0)
   Genes: ASC68081.1

236. Phosphatidylserine syntase (n-C14:1) (rxn09207_c0), EC 2.7.8.8
   L-Serine + CDP-1,2-ditetradec-7-enoylglycerol -> CMP + 2 H+ + phosphatidylserine ditetradec-7-enoyl  (cytosol_0)
   Genes: ASC63649.1

237. Phosphatidylserine decarboxylase (n-C14:1) (rxn09199_c0), EC 4.1.1.65
   2 H+ + phosphatidylserine ditetradec-7-enoyl <-> CO2 + phosphatidylethanolamine ditetradec-7-enoyl  (cytosol_0)
   Genes: ASC65480.1 or ASC67671.1

238. Formate:dihydrofolate ligase (ADP-forming) (rxn01604_c0), EC 6.3.4.17
   ATP + Formate + Dihydrofolate <-> ADP + Phosphate + 10-Formyldihydrofolate  (cytosol_0)
   Genes: ASC65208.1

239. NADH:4-nitroquinoline-N-oxide oxidoreductase (rxn02951_c0), EC 1.7.1.9
   2 NADH + 2 H+ + 4-Nitroquinoline 1-oxide <-> H2O + 2 NAD + 4-Hydroxyaminoquinoline N-oxide  (cytosol_0)
   Genes: ASC66584.1

240. NADPH:4-nitroquinoline-N-oxide oxidoreductase (rxn02952_c0), EC 1.7.1.9
   2 NADPH + 2 H+ + 4-Nitroquinoline 1-oxide <-> H2O + 2 NADP + 4-Hydroxyaminoquinoline N-oxide  (cytosol_0)
   Genes: ASC66584.1

241. rxn03185 (rxn03185_c0), EC 2.4.99.8
   CMP-N-acetylneuraminate + GD1a <-> CMP + H+ + GT1b  (cytosol_0)
   Genes: ASC63058.1

242. rxn02687 (rxn02687_c0), EC 1.1.1.379, 1.2.1.-
   NAD + (R)-Mandelate <-> NADH + H+ + Benzoylformate  (cytosol_0)
   Genes: ASC68636.1

243. reduced riboflavin NAD plus oxidoreductase (rxn08521_c0), EC 1.5.1.30, 1.5.1.41
   NADH + 2 H+ + Riboflavin <-> NAD + Reduced riboflavin  (cytosol_0)
   Genes: ASC68160.1

244. NAD kinase (dTTP) (rxn10060_c0), EC 2.7.1.23
   NAD + TTP <-> NADP + H+ + dTDP  (cytosol_0)
   Genes: ASC63719.1

245. methionyl aminopeptidase (rxn12638_c0)
   H2O + gly-pro-L -> Glycine + L-Proline  (cytosol_0)
   Genes: (ASC67344.1 or ASC68087.1) or ASC63282.1 or ASC64594.1 or ASC63002.1 or ASC63261.1 or ASC63261.1

246. FACOAL150(anteiso) (rxn05248_c0), EC 6.2.1.3
   ATP + CoA + fa4 -> PPi + AMP + fa4coa  (cytosol_0)
   Genes: ASC63860.1 or ASC68341.1 or ASC67334.1 or ASC68288.1 or ASC64963.1 or ASC63450.1 or ASC65844.1 or ASC63801.1 or ASC65175.1 or ASC66321.1 or ASC68328.1 or ASC67084.1 or ASC65834.1 or ASC66722.1 or ASC66093.1 or ASC66678.1 or ASC66611.1 or ASC63928.1 or ASC67061.1 or ASC66327.1 or ASC66619.1

247. lactate oxidation (rxn08792_c0), EC 1.1.2.3
   L-Lactate + Ubiquinone-8 -> Pyruvate + Ubiquinol-8  (cytosol_0)
   Genes: ASC63562.1 or ASC65280.1 or ASC67109.1 or ASC67911.1 or ASC67670.1 or ASC67195.1 or ASC64654.1 or ASC66506.1

248. (1-Hydroxycyclohexan-1-yl)acetyl-CoA cyclohexanone-lyase (rxn01599_c0), EC 4.1.3.35
   (1-Hydroxycyclohexan-1-yl)acetyl-CoA <-> Acetyl-CoA + H+ + Cyclohexanone  (cytosol_0)
   Genes: ASC64940.1

249. Spermidine acetyltransferase (N8) (rxn09265_c0), EC 2.3.1.57
   Acetyl-CoA + Spermidine -> CoA + H+ + N8-Acetylspermidine  (cytosol_0)
   Genes: ASC68243.1

250. Acetyl-CoA:carbon-dioxide ligase (ADP-forming) (rxn06673_c0), EC 6.4.1.2
   Acetyl-CoA + Carboxybiotin-carboxyl-carrier protein -> Malonyl-CoA + Holo-[carboxylase]  (cytosol_0)
   Genes: ASC66592.1 and ASC63320.1

251. Malonyl-CoA:anthranilate N-malonyltransferase (rxn00730_c0), EC 2.3.1.113
   Malonyl-CoA + Anthranilate <-> CoA + N-Malonylanthranilate  (cytosol_0)
   Genes: ASC64312.1 or ASC67019.1

252. biotin-carboxyl-carrier-protein:carbon-dioxide ligase (ADP-forming) (rxn06672_c0), EC 6.3.4.14
   ATP + H2CO3 + Holo-[carboxylase] <-> ADP + Phosphate + H+ + Carboxybiotin-carboxyl-carrier protein  (cytosol_0)
   Genes: (ASC66331.1 or ASC64125.1) and (ASC66408.1 or ASC62805.1 or ASC64124.1 or ASC66330.1) and unknown genes

253. Acetyl-CoA:chloramphenicol O3-acetyltransferase (rxn02199_c0), EC 2.3.1.28
   Acetyl-CoA + Chloramphenicol <-> CoA + Chloramphenicol 3-acetate  (cytosol_0)
   Genes: ASC64259.1

254. Citramalyl-CoA hydro-lyase (rxn01804_c0), EC 4.2.1.56
   Citramalyl-CoA <-> H2O + Itaconyl-CoA  (cytosol_0)
   Genes: ASC65345.1

255. isopentadecanoyl-Diacylglycerol kinase (rxn10256_c0), EC 2.7.1.107
   ATP + 1,2-Diisopentadecanoyl-sn-glycerol <-> ADP + 1,2-diisopentadecanoyl-sn-glycerol 3-phosphate  (cytosol_0)
   Genes: ASC65638.1

256. isopentadecanoyl-phosphatidate cytidylyltransferase (rxn10223_c0), EC 2.7.7.41
   CTP + 1,2-diisopentadecanoyl-sn-glycerol 3-phosphate <-> PPi + H+ + CDP-1,2-diisopentadecanoylglycerol  (cytosol_0)
   Genes: ASC68081.1

257. isopentadecanoyl-CDPdiacylglycerol-serine O-phosphatidyltransferase (rxn10229_c0), EC 2.7.8.8
   L-Serine + CDP-1,2-diisopentadecanoylglycerol -> CMP + 2 H+ + Diisopentadecanoylphosphatidylserine  (cytosol_0)
   Genes: ASC63649.1

258. isopentadecanoyl-phosphatidylserine decarboxylase (rxn10235_c0), EC 4.1.1.65
   2 H+ + Diisopentadecanoylphosphatidylserine <-> CO2 + Diisopentadecanoylphosphatidylethanolamine  (cytosol_0)
   Genes: ASC67671.1 or ASC65480.1

259. Biuret amidohydrolase (rxn03848_c0), EC 3.5.1.84
   H2O + H+ + Biuret <-> CO2 + NH3 + Urea  (cytosol_0)
   Genes: ASC65031.1 or ASC63879.1

260. D ribose aldose ketose isomerase (rxn00798_c0), EC 5.3.1.20
   D-Ribose <-> D-Ribulose  (cytosol_0)
   Genes: ASC68632.1

261. diacylglycerol kinase (n-C18:1) (rxn08300_c0), EC 2.7.1.107
   ATP + 1,2-Diacyl-sn-glycerol dioctadec-11-enoyl <-> ADP + 1,2-dioctadec-11-enoyl-sn-glycerol 3-phosphate  (cytosol_0)
   Genes: ASC65638.1

262. CDP-diacylglycerol synthetase (n-C18:1) (rxn08312_c0), EC 2.7.7.41
   CTP + 1,2-dioctadec-11-enoyl-sn-glycerol 3-phosphate <-> PPi + H+ + CDP-1,2-dioctadec-11-enoylglycerol  (cytosol_0)
   Genes: ASC68081.1

263. Phosphatidylserine syntase (n-C18:1) (rxn09211_c0), EC 2.7.8.8
   L-Serine + CDP-1,2-dioctadec-11-enoylglycerol -> CMP + 2 H+ + phosphatidylserine dioctadec-11-enoyl  (cytosol_0)
   Genes: ASC63649.1

264. Phosphatidylserine decarboxylase (n-C18:1) (rxn09203_c0), EC 4.1.1.65
   2 H+ + phosphatidylserine dioctadec-11-enoyl <-> CO2 + phosphatidylethanolamine dioctadec-11-enoyl  (cytosol_0)
   Genes: ASC67671.1 or ASC65480.1

265. diacylglycerol kinase (n-C16:0) (rxn08297_c0), EC 2.7.1.107
   ATP + 1,2-Diacyl-sn-glycerol dihexadecanoyl <-> ADP + 1,2-dihexadecanoyl-sn-glycerol 3-phosphate  (cytosol_0)
   Genes: ASC65638.1

266. CDP-diacylglycerol synthetase (n-C16:0) (rxn08309_c0), EC 2.7.7.41
   CTP + 1,2-dihexadecanoyl-sn-glycerol 3-phosphate <-> PPi + H+ + CDP-1,2-dihexadecanoylglycerol  (cytosol_0)
   Genes: ASC68081.1

267. Phosphatidylserine syntase (n-C16:0) (rxn09208_c0), EC 2.7.8.8
   L-Serine + CDP-1,2-dihexadecanoylglycerol -> CMP + 2 H+ + phosphatidylserine dihexadecanoyl  (cytosol_0)
   Genes: ASC63649.1

268. Phosphatidylserine decarboxylase (n-C16:0) (rxn09200_c0), EC 4.1.1.65
   2 H+ + phosphatidylserine dihexadecanoyl <-> CO2 + phosphatidylethanolamine dihexadecanoyl  (cytosol_0)
   Genes: ASC67671.1 or ASC65480.1

269. isopentadecanoyl-lipoteichoic acid synthesis (n=24), unlinked, D-alanine substituted (rxn10322_c0)
   24 ATP + 24 D-Alanine + Isopentadecanoyllipoteichoic acid (n=24), linked, unsubstituted -> 24 PPi + 24 AMP + 48 H+ + Isopentadecanoyllipoteichoic acid (n=24), linked, D-alanine substituted  (cytosol_0)
   Genes: ASC66050.1 or ASC64119.1

270. 14-methyl-trans-pentadec-2-enoyl-ACP:NAD+ oxidoreductase (A-specific) (rxn05450_c0), EC 1.3.1.0
   NADH + H+ + 14-methyl-trans-pentadec-2-enoyl-ACP -> NAD + 14-methyl-pentadecanoyl-ACP  (cytosol_0)
   Genes: ASC64027.1 or ASC66037.1

271. N-Methyl-2-oxoglutaramate methylamidohydrolase (rxn01161_c0), EC 3.5.1.36
   H2O + N-Methyl-2-oxoglutaramate <-> 2-Oxoglutarate + Methanamine  (cytosol_0)
   Genes: ASC68231.1 or ASC64674.1 or ASC64534.1 or ASC62917.1 or ASC68039.1

272. N-Methylhexanamide amidohydrolase (rxn02584_c0), EC 3.5.1.39
   H2O + N-Methylhexanamide <-> Methanamine + Hexanoate  (cytosol_0)
   Genes: ASC65635.1 or ASC66455.1

273. Methylamine:(acceptor) oxidoreductase (deaminating) (rxn00431_c0), EC 1.4.99.3
   H2O + Methanamine -> NH3 + Formaldehyde + 2 H+  (cytosol_0)
   Genes: ASC62873.1 or ASC62870.1